A KEGG organism pathway
Organism: Listeria monocytogenes 10403S (serotype 1/2a) (Prokaryotes > Bacteria > Bacilli > Listeria)
The steps and any description are KEGG's general ones. This genome's genes are matched to them by orthology.

## Reaction sequence 1
1) L-Aspartate => Iminoaspartate. L-Aspartate + Oxygen <=> Iminoaspartate + Hydrogen peroxide (R00481, EC 1.4.3.16). Catalysed by L-aspartate oxidase: LMRG_01172.
2) Iminoaspartate => Quinolinate. Quinolinate + 2 H2O + Orthophosphate <=> Iminoaspartate + Glycerone phosphate (R04292, EC 2.5.1.72). Catalysed by quinolinate synthase: LMRG_01174.
3) Quinolinate => Nicotinate D-ribonucleotide. Nicotinate D-ribonucleotide + Diphosphate + CO2 <=> Quinolinate + 5-Phospho-alpha-D-ribose 1-diphosphate (R03348, EC 2.4.2.19). Catalysed by nicotinate-nucleotide pyrophosphorylase (carboxylating): LMRG_01173.
4) Nicotinate D-ribonucleotide <=> Deamino-NAD+. ATP + Nicotinate D-ribonucleotide <=> Diphosphate + Deamino-NAD+ (R03005, EC 2.7.7.18). Catalysed by nicotinate-nucleotide adenylyltransferase: LMRG_00941.
5) Deamino-NAD+ => NAD+. ATP + Deamino-NAD+ + Ammonia <=> AMP + Diphosphate + NAD+ (R00189, EC 6.3.1.5). Catalysed by NAD+ synthase: LMRG_00555.

## Further reactions
* Succinate semialdehyde => Succinate. Succinate semialdehyde + NAD+ + H2O <=> Succinate + NADH + H+ (R00713, EC 1.2.1.16). Catalysed by succinate-semialdehyde dehydrogenase / glutarate-semialdehyde dehydrogenase: LMRG_02013.
* Succinate semialdehyde => Succinate. Succinate semialdehyde + NADP+ + H2O <=> Succinate + NADPH + H+ (R00714, EC 1.2.1.16, 1.2.1.79). Catalysed by succinate-semialdehyde dehydrogenase / glutarate-semialdehyde dehydrogenase: LMRG_02013.
* Nicotinate D-ribonucleotide <=> Nicotinate. Nicotinate D-ribonucleotide + Diphosphate + ADP + Orthophosphate <=> Nicotinate + 5-Phospho-alpha-D-ribose 1-diphosphate + ATP + H2O + H+ (R01724, EC 6.3.4.21). Catalysed by nicotinate phosphoribosyltransferase: LMRG_00554.
* Nicotinate D-ribonucleotide => Nicotinate D-ribonucleoside. Nicotinate D-ribonucleotide + H2O <=> Nicotinate D-ribonucleoside + Orthophosphate (R03346, EC 3.1.3.5). Catalysed by 5'-nucleotidase: LMRG_02379.
* Nicotinate D-ribonucleoside <=> Nicotinate. Nicotinate D-ribonucleoside + Orthophosphate <=> Nicotinate + alpha-D-Ribose 1-phosphate + H+ (R02295, EC 2.4.2.1). Catalysed by purine-nucleoside phosphorylase: LMRG_01100; purine-nucleoside phosphorylase: LMRG_01003.
* Nicotinamide => Nicotinate. Nicotinamide + H2O <=> Nicotinate + Ammonia (R01268, EC 3.5.1.19). Catalysed by nicotinamidase/pyrazinamidase: LMRG_02697.
* Nicotinamide D-ribonucleotide <=> NAD+. ATP + Nicotinamide D-ribonucleotide <=> Diphosphate + NAD+ (R00137, EC 2.7.7.18). Catalysed by nicotinate-nucleotide adenylyltransferase: LMRG_00941.
* NAD+ => NADP+. ATP + NAD+ <=> ADP + NADP+ (R00104, EC 2.7.1.23). Catalysed by NAD+ kinase: LMRG_02067, LMRG_01381.
* NAD+ => Nicotinamide. NAD+ + Histone N6-acetyl-L-lysine + H2O <=> Nicotinamide + Histone-L-lysine + O-Acetyl-ADP-ribose + H+ (R10633, EC 2.3.1.286). Catalysed by NAD-dependent protein deacetylase/lipoamidase: LMRG_01957.
* NAD+ => Nicotinamide. NAD+ + Protein N6-acetyl-L-lysine + H2O <=> Nicotinamide + Protein lysine + O-Acetyl-ADP-ribose + H+ (R10634, EC 2.3.1.286). Catalysed by NAD-dependent protein deacetylase/lipoamidase: LMRG_01957.
* Nicotinamide D-ribonucleotide => Nicotinamide-beta-riboside. Nicotinamide D-ribonucleotide + H2O <=> Nicotinamide-beta-riboside + Orthophosphate (R02323, EC 3.1.3.5). Catalysed by 5'-nucleotidase: LMRG_02379.
* Nicotinamide-beta-riboside <=> Nicotinamide. Nicotinamide-beta-riboside + Orthophosphate <=> Nicotinamide + alpha-D-Ribose 1-phosphate (R02294, EC 2.4.2.1). Catalysed by purine-nucleoside phosphorylase: LMRG_01100; purine-nucleoside phosphorylase: LMRG_01003.

This pathway is Nicotinate and nicotinamide metabolism - Listeria monocytogenes 10403S (serotype 1/2a).
KEGG pathway lmt00760
Class: Metabolism > Metabolism of cofactors and vitamins

## Modules complete in this genome
* NAD biosynthesis, aspartate => quinolinate => NAD (M00115)
